AGORA2 Streptococcus agalactiae STIR CD 24: Flavonoid, isoflavonoid, and polyphenol metabolism
Organism: Streptococcus agalactiae STIR CD 24
16 reactions and 12 genes.

1. S-Adenosyl-L-methionine:zymosterol C-methyltransferase (AMZMT)
   S-Adenosyl-L-methionine + zymosterol <-> S-Adenosyl-L-homocysteine + Fecosterol + H+  (cytosol)
   Genes: WP_000158597.1 or SAG0128_RS113740

2. S-Adenosyl-L-methionine: Cycloartenol Methyltransferase (CARTNLMT)
   S-Adenosyl-L-methionine + Cycloartenol <-> 24-Methylenecycloartanol + S-Adenosyl-L-homocysteine + H+  (cytosol)
   Genes: WP_000158597.1 or SAG0128_RS113740

3. S-Adenosyl-L-methionine:5,7,4-trihydroxyflavone 4-O-methyltransferase (SMTHFMT)
   S-Adenosyl-L-methionine + Apigenin <-> Acacetin + S-Adenosyl-L-homocysteine + H+  (cytosol)
   Genes: WP_000244914.1 or SAG0128_RS117300

4. hydroxycinnamoyl-CoA:anthocyanidin 3,5-diglucoside 5-O-glucoside-6-O-hydroxycinnamoyltransferase (HCCOAHCLT)
   Caffeoyl-CoA + Pelargonidin 3,5-di-beta-D-glucoside <-> CoA + H+ + Pelargonidin 3-glucoside 5-caffeoylglucoside  (cytosol)
   Genes: SAG0128_RS120145

5. hydroxycinnamoyl-CoA:anthocyanidin 3,5-diglucoside 5-O-glucoside-6-O-hydroxycinnamoyltransferase (HCCOAHCMLT)
   Caffeoyl-CoA + Delphinidin 3,5-diglucoside <-> CoA + Delphinidin 3-glucoside 5-caffoyl-glucoside + H+  (cytosol)
   Genes: SAG0128_RS120145

6. hydroxycinnamoyl-CoA:anthocyanidin 3,5-diglucoside 5-O-glucoside-6-O-hydroxycinnamoyltransferase (HCCOAHCT)
   4-coumaroyl-CoA(4-) + Pelargonidin 3,5-di-beta-D-glucoside <-> Pelargonidin 3-O-beta-D-glucoside 5-O-(6-coumaroyl-beta-D-glucoside) + CoA  (cytosol)
   Genes: SAG0128_RS120145

7. hydroxycinnamoyl-CoA:anthocyanidin 3,5-diglucoside 5-O-glucoside-6-O-hydroxycinnamoyltransferase (HCLCOAHCT)
   4-coumaroyl-CoA(4-) + Delphinidin 3,5-diglucoside <-> Delphinidin 3-O-beta-D-glucoside 5-O-(6-coumaroyl-beta-D-glucoside) + CoA  (cytosol)
   Genes: SAG0128_RS120145

8. hydroxycinnamoyl-CoA:anthocyanidin 3,5-diglucoside 5-O-glucoside-6-O-hydroxycinnamoyltransferase (HCMLCOAHCLT)
   Caffeoyl-CoA + Cyanin <-> Cyanidin 3-glucoside 5-caffeoylglucoside + CoA + H+  (cytosol)
   Genes: SAG0128_RS120145

9. hydroxycinnamoyl-CoA:anthocyanidin 3,5-diglucoside 5-O-glucoside-6-O-hydroxycinnamoyltransferase (HCMLCOAHCT)
   4-coumaroyl-CoA(4-) + Cyanin <-> Cyanidin 3-O-beta-D-glucoside 5-O-(6-coumaroyl-beta-D-glucoside) + CoA  (cytosol)
   Genes: SAG0128_RS120145

10. (R)-mandelate:NAD+ 2-oxidoreductase (MNDLTOR)
   NAD+ + (R)-Mandelate <-> Benzoylformate + H+ + NADH  (cytosol)
   Genes: SAG0128_RS110620 or WP_000542450.1

11. (R)-(+)-Citronellal:NAD+ Oxidoreductase (RCTRNLOR)
   H2O + NAD+ + (R)-(+)-Citronellal <-> Citronellate + 2 H+ + NADH  (cytosol)
   Genes: SAG0128_RS110620 or WP_000542450.1

12. (S)-(-)-Citronellal:NAD+ Oxidoreductase (SCTRNLOR)
   H2O + NAD+ + (S)-3,7-Dimethyloct-6-enal <-> Citronellate + 2 H+ + NADH  (cytosol)
   Genes: WP_000542450.1 or SAG0128_RS110620

13. thiomorpholine-3-carboxylate:NADP+ 5,6-oxidoreductase (TMCOR)
   NADP+ + Thiomorpholine 3-carboxylate <-> 3,4-Dehydrothiomorpholine-3-carboxylate + H+ + NADPH  (cytosol)
   Genes: WP_000766632.1 or WP_000673642.1

14. thiomorpholine-3-carboxylate:NAD+ 5,6-oxidoreductase (TMRPNCOR)
   NAD+ + Thiomorpholine 3-carboxylate <-> 3,4-Dehydrothiomorpholine-3-carboxylate + H+ + NADH  (cytosol)
   Genes: WP_000673642.1 or WP_000766632.1

15. violaxanthin-neoxanthin isomerase (epoxide-opening) (VXNTHNNI)
   Violaxanthin <-> Neoxanthin  (cytosol)
   Genes: WP_000049272.1 or WP_000675284.1 or SAG0128_RS118530

16. violaxanthin-neoxanthin isomerase (epoxide-opening) (VXTHNNXI)
   9-cis-Neoxanthin <-> 9-cis-Violaxanthin  (cytosol)
   Genes: SAG0128_RS118530 or WP_000049272.1 or WP_000675284.1